One subsystem of Brevundimonas-naejangsanensis (paromita98/RECONSTRUCTION-OF-GENOME-SCALE-METABOLIC-MODEL), a genome-scale metabolic model of Brevundimonas naejangsanensis: 11 reactions and 9 genes.

1. (S)-3-Hydroxybutanoyl-CoA hydro-lyase, EC 4.2.1.150
   (S)-3-Hydroxybutyryl-CoA ⇌ H2O + Crotonyl-CoA  (cytosol)

2. (3R)-3-Hydroxybutanoyl-CoA hydro-lyase, EC 4.2.1.150
   (R)-3-Hydroxybutanoyl-CoA ⇌ H2O + Crotonyl-CoA  (cytosol)

3. rxn03874, EC 4.2.1.150
   H2O + H+ + Crotonyl-CoA ⇌ 3-Hydroxybutanoyl-CoA  (cytosol)

4. Butyryl-CoA dehydrogenase (Etf complex), EC 1.3.1.109
   2 NADH + Crotonyl-CoA + 2 Oxidizedferredoxin → 2 NAD + Butyryl-CoA + 2 Reducedferredoxin  (cytosol)
   Genes: NZ_CP032707_1_199520_200623 or NZ_CP032707_1_2055313_2054186 or NZ_CP032707_1_2957477_2956359 or NZ_CP032707_1_605490_606539

5. Butanoyl-CoA:acetate CoA-transferase, EC 2.8.3.1, 2.8.3.8
   Acetate + Butyryl-CoA ⇌ Acetyl-CoA + Butyrate  (cytosol)
   Genes: (NZ_CP032707_1_1316651_1317331 or NZ_CP032707_1_1969005_1968322) and (NZ_CP032707_1_1317373_1317981 or NZ_CP032707_1_1968301_1967681)

6. acetyl-CoA:phosphate acetyltransferase, EC 2.3.1.8
   Phosphate + Acetyl-CoA ⇌ CoA + Acetylphosphate  (cytosol)

7. ATP:acetate phosphotransferase, EC 2.7.2.15, 2.7.2.1
   ATP + Acetate ⇌ ADP + Acetylphosphate  (cytosol)
   Genes: NZ_CP032707_1_1821008_1819830

8. Acetoacetyl-CoA:acetate CoA-transferase, EC 2.8.3.1, 2.8.3.8
   Acetate + Acetoacetyl-CoA ⇌ Acetyl-CoA + Acetoacetate  (cytosol)
   Genes: (NZ_CP032707_1_1316651_1317331 or NZ_CP032707_1_1969005_1968322) and (NZ_CP032707_1_1317373_1317981 or NZ_CP032707_1_1968301_1967681)

9. 3-hydroxy-5-oxohexanoyl-CoA:acetate CoA-transferase, EC 2.8.3.1, 2.8.3.8
   H+ + Acetyl-CoA + 3-Hydroxy-5-oxohexanoate ⇌ Acetate + 3-Hydroxy-5-oxohexanoyl-CoA  (cytosol)
   Genes: (NZ_CP032707_1_1316651_1317331 or NZ_CP032707_1_1969005_1968322) and (NZ_CP032707_1_1317373_1317981 or NZ_CP032707_1_1968301_1967681)

10. Acyl-CoA:acetate CoA-transferase, EC 2.8.3.1, 2.8.3.8
   Acetate + Acyl-CoA → H+ + Acetyl-CoA + Alkanate  (cytosol)
   Genes: (NZ_CP032707_1_1316651_1317331 or NZ_CP032707_1_1969005_1968322) and (NZ_CP032707_1_1317373_1317981 or NZ_CP032707_1_1968301_1967681)

11. Acetyl-CoA:hexanoate-CoA transferase, EC 2.8.3.1, 2.8.3.8
   Acetyl-CoA + Hexanoate ⇌ Acetate + Hexanoyl-CoA  (cytosol)
   Genes: (NZ_CP032707_1_1316651_1317331 or NZ_CP032707_1_1969005_1968322) and (NZ_CP032707_1_1317373_1317981 or NZ_CP032707_1_1968301_1967681)

Genes: NZ_CP032707_1_1821008_1819830, NZ_CP032707_1_1316651_1317331, NZ_CP032707_1_1969005_1968322, NZ_CP032707_1_1317373_1317981, NZ_CP032707_1_1968301_1967681, NZ_CP032707_1_199520_200623, NZ_CP032707_1_2055313_2054186, NZ_CP032707_1_2957477_2956359, NZ_CP032707_1_605490_606539

Subsystem: gallate degradation III (anaerobic)